Teichoic acid biosynthesis - Pseudomonas oryzihabitans USDA-ARS-USMARC-56511
KEGG pathway por00552
Organism: Pseudomonas oryzihabitans USDA-ARS-USMARC-56511 (Prokaryotes > Bacteria > other Gammaproteobacteria > Pseudomonas)
Derived from the reference map by orthology, which does not show that the pathway is active here.
Class: Metabolism > Glycan biosynthesis and metabolism

[Reactions]
* di-trans,poly-cis-Undecaprenyl diphosphate => di-trans,poly-cis-Undecaprenyl phosphate. di-trans,poly-cis-Undecaprenyl diphosphate + H2O <=> di-trans,poly-cis-Undecaprenyl phosphate + Orthophosphate (R05627, EC 3.6.1.27). Catalysed by undecaprenyl-diphosphatase: APT59_11455, APT59_20200.
* UDP-N-acetyl-alpha-D-glucosamine => UDP-2-acetamido-4-dehydro-2,6-dideoxyglucose. UDP-N-acetyl-alpha-D-glucosamine <=> UDP-2-acetamido-4-dehydro-2,6-dideoxyglucose + H2O (R10266, EC 4.2.1.135). Catalysed by UDP-N-acetylglucosamine 4,6-dehydratase: APT59_14805.
